# Cardiolipin Biosynthesis CL(i-12:0/a-13:0/i-17:0/i-24:0)[rac] (SMP0357178)

Organism: Homo sapiens
Category: Metabolite Pathway / Metabolic

## Description
Cardiolipin (CL) is an important component of the inner mitochondrial membrane where it constitutes about 20% of the total lipid composition. It is essential for the optimal function of numerous enzymes that are involved in mitochondrial energy metabolism (Wikipedia). Cardiolipin biosynthesis occurs mainly in the mitochondria, but there also exists an alternative synthesis route for CDP-diacylglycerol that takes place in the endoplasmic reticulum. This second route may supplement this pathway. All membrane-localized enzymes are coloured dark green in the image. First, dihydroxyacetone phosphate (or glycerone phosphate) from glycolysis is used by the cytosolic enzyme glycerol-3-phosphate dehydrogenase [NAD(+)] to synthesize sn-glycerol 3-phosphate. Second, the mitochondrial outer membrane enzyme glycerol-3-phosphate acyltransferase esterifies an acyl-group to the sn-1 position of sn-glycerol 3-phosphate to form 1-acyl-sn-glycerol 3-phosphate (lysophosphatidic acid or LPA). Third, the enzyme 1-acyl-sn-glycerol-3-phosphate acyltransferase converts LPA into phosphatidic acid (PA or 1,2-diacyl-sn-glycerol 3-phosphate) by esterifying an acyl-group to the sn-2 position of the glycerol backbone. PA is then transferred to the inner mitochondrial membrane to continue cardiolipin synthesis. Fourth, magnesium-dependent phosphatidate cytidylyltransferase catalyzes the conversion of PA into CDP-diacylglycerol. Fifth, CDP-diacylglycerol--glycerol-3-phosphate 3-phosphatidyltransferase synthesizes phosphatidylglycerophosphate (PGP). Sixth, phosphatidylglycerophosphatase and protein-tyrosine phosphatase dephosphorylates PGP to form phosphatidylglycerol (PG). Last, cardiolipin synthase catalyzes the synthesis of cardiolipin by transferring a phosphatidyl group from a second CDP-diacylglycerol to PG. It requires a divalent metal cation cofactor.

## Reactions among these elements
1. Dihydroxyacetone phosphate + NADH => Glycerol 3-phosphate + NAD; catalyst: Glycerol-3-phosphate dehydrogenase [NAD(+)], cytoplasmic (GPD1)
2. Isododecanoyl-CoA + Glycerol 3-phosphate => Coenzyme A + LysoPA(i-12:0/0:0); catalyst: Glycerol-3-phosphate acyltransferase (GPAM)
3. LysoPA(i-12:0/0:0) + Anteisotridecanoyl-CoA => PA(i-12:0/a-13:0) + Coenzyme A; catalyst: 1-Acyl-sn-glycerol-3-phosphate acyltransferase epsilon (AGPAT5)
4. Cytidine triphosphate + PA(i-12:0/a-13:0) => Pyrophosphate + CDP-DG(i-12:0/a-13:0); catalyst: Phosphatidate cytidylyltransferase 2 (CDS2)
5. CDP-DG(i-12:0/a-13:0) + Glycerol 3-phosphate => PGP(i-12:0/a-13:0) + Cytidine monophosphate; catalyst: CDP-diacylglycerol--glycerol-3-phosphate 3-phosphatidyltransferase, mitochondrial (PGS1)

## Proteins
Glycerol-3-phosphate dehydrogenase [NAD(+)], cytoplasmic (GPD1, P21695); 1-Acyl-sn-glycerol-3-phosphate acyltransferase epsilon (AGPAT5, Q9NUQ2); Phosphatidate cytidylyltransferase 2 (CDS2, O95674); CDP-diacylglycerol--glycerol-3-phosphate 3-phosphatidyltransferase, mitochondrial (PGS1, Q32NB8); Phosphatidylglycerophosphatase and protein-tyrosine phosphatase 1 (PTPMT1, Q8WUK0); Cardiolipin synthase (CRLS1, Q9UJA2); Glycerol-3-phosphate acyltransferase

## Genes in the diagram
GPAM

## Metabolites
Anteisotridecanoyl-CoA; CDP-DG(i-12:0/a-13:0); CDP-DG(i-17:0/i-24:0); Coenzyme A; Cytidine monophosphate; Cytidine triphosphate; Dihydroxyacetone phosphate; Glycerol 3-phosphate; Hydrogen Ion; Isododecanoyl-CoA; LysoPA(i-12:0/0:0); NAD; NADH; PA(i-12:0/a-13:0); PG(16:0/16:0); PGP(i-12:0/a-13:0); Phosphate; Pyrophosphate; Water

## References
PMID 16678169, PMID 21173190, PMID 22409430, PMID 16460752, PMID 24549054, PMID 7772607, PMID 14702039, PMID 17974005